blankName (saracardoso/Metabolic_Models): Glucocorticoid biosynthesis
Organism: Homo sapiens
11 reactions and 8 genes.

reaction | equation | compartment | EC | gene rule | PMID
MAR01979 | NAD+ + pregnenolone → H+ + NADH + pregn-5-ene-3,20-dione | cytosol | 1.1.1.145 | HSD3B1 or HSD3B2 | 2243100, 2770297, 1944309, 12832414 Closed in the default model.
MAR01980 | pregn-5-ene-3,20-dione → progesterone | cytosol | 5.3.3.1 | HSD3B1 or HSD3B2 | 2243100, 2770297, 1944309, 12832414 Closed in the default model.
MAR01981 | H+ + NADPH + O2 + progesterone → 17alpha-hydroxyprogesterone + H2O + NADP+ | cytosol | 1.14.99.9 | CYP17A1 | 10406467
MAR01985 | 17alpha-hydroxyprogesterone + NADPH + O2 → 4-androstene-3,17-dione + acetate + H2O + NADP+ | cytosol | 1.14.99.- | CYP17A1 or BCO2 | 7578007, 10049998, 10049998, 7578007
MAR01988 | 17alpha-hydroxyprogesterone + H+ + NADPH + O2 → 11-deoxycortisol + H2O + NADP+ | cytosol | 1.14.99.10 | CYP21A2 | 3487786, 3038528
MAR01987 | 17alpha-hydroxyprogesterone + NADPH + O2 → 4-androstene-3,17-dione + acetate + H2O + NADP+ | endoplasmic reticulum | 1.14.99.- | CYP17A1 or BCO2 | 7578007, 10049998, 10049998, 7578007 Closed in the default model.
MAR01995 | 11-deoxycortisol + H+ + NADPH + O2 → cortisol + H2O + NADP+ | mitochondria | 1.14.15.4 | CYP11B1 or CYP11B2 | 2592361, 1741400, 9536209 Closed in the default model.
MAR02000 | cortisol + H+ + 2 NADPH + O2 → 11beta-hydroxyandrost-4-ene-3,17-dione + acetate + 2 H2O + 2 NADP+ | mitochondria | 1.14.15.4, 1.14.99.- | CYP17A1 or CYP11B1 or CYP11B2 or BCO2 | 10049998
MAR01996 | cortisol + NADP+ → cortisone + H+ + NADPH | cytosol | 1.1.1.146 | HSD11B1 | 1885595
MAR01999 | cortisol + H+ + 2 NADPH + O2 → 11beta-hydroxyandrost-4-ene-3,17-dione + acetate + 2 H2O + 2 NADP+ | cytosol | 1.14.15.4, 1.14.99.9 | CYP17A1 or CYP11B1 or CYP11B2 or BCO2 | 10049998
MAR02001 | cortisol + H+ + 2 NADPH + O2 → 11beta-hydroxyandrost-4-ene-3,17-dione + acetate + 2 H2O + 2 NADP+ | endoplasmic reticulum | 1.14.15.4, 1.14.99.- | CYP17A1 or CYP11B1 or CYP11B2 or BCO2 | 10049998 Closed in the default model.